One subsystem of Lactobacillus plantarum strain KLDS1.0391 (Tjmoutinho/Lactobacillus), a genome-scale metabolic model of Lactiplantibacillus plantarum: 4 reactions and 1 gene.
The model file names no subsystems; reactions are grouped by the subsystem or pathway that their identifiers have in BiGG, VMH, KEGG or MetaCyc, so a group may be only a fragment of its pathway.

reaction | equation | compartment | EC | gene rule | PMID
rxn07312 | S-Adenosyl-L-methionine + Cycloartenol <=> S-Adenosyl-homocysteine + H+ + 24-Methylenecycloartanol | cytosol | 2.1.1.41 | 1590_._465_._peg_._40 | -
S-Adenosyl-L-methionine:zymosterol C-methyltransferase | S-Adenosyl-L-methionine + Zymosterol <=> S-Adenosyl-homocysteine + H+ + Fecosterol | cytosol | 2.1.1.41 | 1590_._465_._peg_._40 | -
(S)-2,3-Epoxysqualene mutase (cyclizing, lanosterol-forming) | Lanosterol => Squalene 2,3-oxide | cytosol | 5.4.99.7 | - | -
squalene,NADPH:oxygen oxidoreductase (2,3-epoxidizing) | H2O + NADP + Squalene 2,3-oxide => NADPH + O2 + H+ + Supraene | cytosol | 1.14.13.132, 1.14.99.7 | - | -

Subsystem: Steroid biosynthesis